1033743.3 (emmamglass/ProbioticsAndWomensHealth): Arginine and proline metabolism
Organism: Paenibacillus senegalensis JC66
32 reactions and 51 genes.
The model file names no subsystems; reactions are grouped by the subsystem or pathway that their identifiers have in BiGG, VMH, KEGG or MetaCyc, so a group may be only a fragment of its pathway.
Identifiers like pyg:AWM70_09540 are KEGG genes, often of other species, which seem to stand in for this genome's matching genes.

- NAD + trans-4-Hydroxy-L-proline <=> NADH + 3-Hydroxy-L-1-pyrroline-5-carboxylate + 2 H+ in the cytosol. HPROa (EC 1.5.1.2), encoded by pyg:AWM70_09540 or bli:BL03773.
- NADP + trans-4-Hydroxy-L-proline <=> NADPH + 2 H+ + 3-Hydroxy-L-1-pyrroline-5-carboxylate in the cytosol. L-hydroxyproline dehydrogenase (NADP) (EC 1.5.1.2), encoded by pyg:AWM70_09540 or bli:BL03773.
- 2 L-Arginine + 3 NADPH + 4 O2 + H+ => 2 NO + 4 H2O + 3 NADP + 2 Citrulline in the cytosol. L-Arginine,NADPH:oxygen oxidoreductase (nitric-oxide-forming) (EC 1.14.13.39), encoded by toq:HCG51_05865.
- 2 N-(omega)-Hydroxyarginine + NADPH + 2 O2 <=> 2 H2O + NADP + H+ + 2 Citrulline + 2 NO in the cytosol. N-(omega)-Hydroxyarginine,NADPH:oxygen oxidoreductase(nitric-oxide-forming) (EC 1.14.13.165, 1.14.13.39), encoded by toq:HCG51_05865.
- N-Acetyl-L-citrulline + H2O <=> Acetate + Citrulline in the cytosol. N-acetyl-L-citrulline amidohydrolase (EC 3.5.1.16), encoded by pnp:IJ22_26430.
- H2O + N-Acetylornithine <=> Acetate + Ornithine in the cytosol. 2-N-acetyl-L-ornithine amidohydrolase (EC 3.5.1.14, 3.5.1.16), encoded by pnp:IJ22_26430.
- Ornithine + Carbamoylphosphate => Citrulline + Phosphate + H+ in the cytosol. Carbamoyl-phosphate:L-ornithine carbamoyltransferase (EC 2.1.3.3), encoded by stq:Spith_0607 or pnp:IJ22_41580 or palb:EJC50_17965.
- N-Acetylornithine + L-Glutamate <=> Ornithine + N-Acetyl-L-glutamate in the cytosol. 2-N-acetyl-L-ornithine:L-glutamate N-acetyltransferase (EC 2.3.1.35), encoded by ppsc:EHS13_00670.
- Ornithine => L-Proline + NH3 in the cytosol. L-Ornithine Ammonia-Lyase (Cyclizing; L-Proline-Forming) (EC 4.3.1.12), encoded by amd:AMED_4796.
- NADP + L-Proline <=> NADPH + 1-Pyrroline-5-carboxylate + 2 H+ in the cytosol. 1-pyrroline-5-carboxylate reductase (EC 1.5.1.2), encoded by pyg:AWM70_09540 or bli:BL03773.
- NAD + L-Proline <=> NADH + 2 H+ + 1-Pyrroline-5-carboxylate in the cytosol. 1-pyrroline-5-carboxylate reductase (EC 1.5.1.2), encoded by pyg:AWM70_09540 or bli:BL03773.
- ATP + N-Acetyl-L-glutamate <=> ADP + n-acetylglutamyl-phosphate in the cytosol. ACETYLGLUTKIN-RXN (EC 2.7.2.8), encoded by pnp:IJ22_41600.
- n-acetylglutamyl-phosphate + NADPH + H+ <=> 2-Acetamido-5-oxopentanoate + NADP + Phosphate in the cytosol. N-Acetyl-G-Glutamyl-Phosphate Reductase, Irreversible, Mitochondrial (EC 1.2.1.38), encoded by pswu:SY83_11110 or palb:EJC50_17185.
- 2-Oxoglutarate + N-Acetylornithine <=> L-Glutamate + 2-Acetamido-5-oxopentanoate in the cytosol. 2-N-acetyl-L-ornithine:2-oxoglutarate 5-aminotransferase (EC 2.6.1.11), encoded by ppsc:EHS13_00680.
- Acetyl-CoA + L-Glutamate => CoA + N-Acetyl-L-glutamate + H+ in the cytosol. Amino-Acid N-Acetyltransferase (EC 2.3.1.1), encoded by pnp:IJ22_08980 or cje:Cj0225 or gry:D7I44_14815 or ppsc:EHS13_00670 or ade:Adeh_1022 or pbj:VN24_23340 or oat:OAN307_c05130 or dsy:DSY1415.
- (2S,4R)-2-amino-4-hydroxypentanedioate + 2-Oxoglutarate <=> (2R)-2-hydroxy-4-oxopentanedioate + L-Glutamate in the cytosol. L-erythro-4-Hydroxyglutamate:2-oxoglutarate aminotransferase (EC 2.6.1.1, 2.6.1.23), encoded by tphg:FUT81_09625.
- ATP + L-Glutamate <=> L-Glutamyl 5-phosphate + ADP in the cytosol. ATP-L-glutamate 5-phosphotransferase (EC 2.7.2.11), encoded by pms:KNP414_04021.
- NADPH + H+ + L-Glutamyl 5-phosphate => L-Glutamate5-semialdehyde + NADP + Phosphate in the cytosol. Glutamate-5-Semialdehyde Dehydrogenase, Glyoxysome (EC 1.2.1.41), encoded by ppsc:EHS13_19025.
- NADPH + O2 + L-Arginine + H+ => H2O + NADP + N-(omega)-Hydroxyarginine in the cytosol. L-Arginine,Nadph:Oxygen Oxidoreductase (N-(Omega)-Hydroxyarginine-Forming) (EC 1.14.13.39), encoded by toq:HCG51_05865.
- Creatinine + H2O <=> Creatine in the cytosol. Creatinine amidohydrolase (EC 3.5.2.10), encoded by pow:IJ21_48410 or tab:CIG75_11425 or gmr:GmarT_17140 or pib:BBD41_00880.
- ATP + L-Arginine <=> Phosphoarginine + ADP + H+ in the cytosol. Atp:L-Arginine Nomega-Phosphotransferase (EC 2.7.3.3), encoded by mym:A176_004799.
- 4-Guanidinobutanamide + H2O => 4-Guanidinobutanoate + NH3 in the cytosol. 4-Guanidinobutanamide amidohydrolase (EC 3.5.1.4), encoded by paen:P40081_08400 or lagg:B0E33_10030 or vei:Veis_0353 or pjd:Pjdr2_0528.
- Allophanate + H2O + 3 H+ => 2 CO2 + 2 NH3 in the cytosol. Urea-1-carboxylate amidohydrolase (EC 3.5.1.54), encoded by acb:A1S_1269 or ndp:E2C04_14660 or rru:Rru_A1505.
- 5-Aminopentanoate + (R)-Lipoic acid <=> D-Proline + Dihydrolipoate in the cytosol. 5-Aminopentanoate:lipoate oxidoreductase (cyclizing) (EC 1.21.4.1), encoded by bcl:ABC0939.
- gamma-L-Glutamylputrescine + H2O + O2 => gamma-glutamyl-gamma-butyraldehyde + NH3 + H2O2 in the cytosol. rxn05124 (EC 1.4.3.-, 1.4.3.M3), encoded by btt:HD73_0482.
- D-Aspartate + 4-Hydroxy-2-oxoglutarate <=> 4-Hydroxy-L-glutamate + Oxaloacetate in the cytosol. D-Aspartate:2-oxoglutarate aminotransferase (EC 2.6.1.21), encoded by pchi:PC41400_10405.
- H2O + H+ + Creatinine <=> N-Methylhydantoin + NH3 in the cytosol. Creatinine iminohydrolase (EC 3.5.4.1, 3.5.4.21), encoded by sfa:Sfla_2548.
- N-Methylhydantoin + 2 H2O + ATP => N-Carbamoylsarcosine + ADP + Phosphate + 2 H+ in the cytosol. N-Methylimidazolidine-2,4-dione amidohydrolase (ATP-hydrolysing) (EC 3.5.2.14), encoded by dae:Dtox_4192 or dku:Desku_2352.
- L-Arginine + H+ <=> CO2 + Agmatine in the cytosol. ARGDC (EC 4.1.1.19), encoded by pprt:ET464_02825 or ppsc:EHS13_01365.
- Agmatine + H2O => NH3 + N-Carbamoylputrescine in the cytosol. AGMATINE-DEIMINASE-RXN (EC 3.5.3.12), encoded by pow:IJ21_04440.
- N-Carbamoylputrescine + H2O + 2 H+ => Putrescine + CO2 + NH3 in the cytosol. N-Carbamoylputrescine amidohydrolase (EC 3.5.1.53), encoded by ppq:PPSQR21_023110.
- Acetyl-CoA + Putrescine => N-Acetylputrescine + CoA + H+ in the cytosol. Acetyl-Coa:Putrescine N-Acetyltransferase (EC 2.3.1.57), encoded by cace:CACET_c39190 or pib:BBD41_28225 or fva:FV113G1_00310 or kol:Kole_1186 or hall:LC1Hm_2442 or kpf:IX53_09135.

Genes: pyg:AWM70_09540, bli:BL03773, pnp:IJ22_08980, cje:Cj0225, gry:D7I44_14815, ppsc:EHS13_00670, ade:Adeh_1022, pbj:VN24_23340, oat:OAN307_c05130, dsy:DSY1415, stq:Spith_0607, pnp:IJ22_41580, palb:EJC50_17965, ppq:PPSQR21_023110, toq:HCG51_05865, pow:IJ21_48410, tab:CIG75_11425, gmr:GmarT_17140, pib:BBD41_00880, mym:A176_004799, paen:P40081_08400, lagg:B0E33_10030, vei:Veis_0353, pjd:Pjdr2_0528, acb:A1S_1269, ndp:E2C04_14660, rru:Rru_A1505, bcl:ABC0939, amd:AMED_4796, btt:HD73_0482, dae:Dtox_4192, dku:Desku_2352, cace:CACET_c39190, pib:BBD41_28225, fva:FV113G1_00310, kol:Kole_1186, hall:LC1Hm_2442, kpf:IX53_09135, pswu:SY83_11110, palb:EJC50_17185, pnp:IJ22_41600, tphg:FUT81_09625, pchi:PC41400_10405, sfa:Sfla_2548, pnp:IJ22_26430, pow:IJ21_04440, pms:KNP414_04021, ppsc:EHS13_19025, ppsc:EHS13_00680, pprt:ET464_02825, ppsc:EHS13_01365